# Cardiolipin Biosynthesis CL(10:0/11:0/i-16:0/18:0) (SMP0176336, PW178028)

Organism: Homo sapiens
Category: Metabolic

## Summary
Cardiolipin (CL) is an important component of the inner mitochondrial membrane where it constitutes about 20% of the total lipid composition. It is essential for the optimal function of numerous enzymes that are involved in mitochondrial energy metabolism (Wikipedia). Cardiolipin biosynthesis occurs mainly in the mitochondria, but there also exists an alternative synthesis route for CDP-diacylglycerol that takes place in the endoplasmic reticulum. This second route may supplement this pathway. All membrane-localized enzymes are coloured dark green in the image. First, dihydroxyacetone phosphate (or glycerone phosphate) from glycolysis is used by the cytosolic enzyme glycerol-3-phosphate dehydrogenase [NAD(+)] to synthesize sn-glycerol 3-phosphate. Second, the mitochondrial outer membrane enzyme glycerol-3-phosphate acyltransferase esterifies an acyl-group to the sn-1 position of sn-glycerol 3-phosphate to form 1-acyl-sn-glycerol 3-phosphate (lysophosphatidic acid or LPA). Third, the enzyme 1-acyl-sn-glycerol-3-phosphate acyltransferase converts LPA into phosphatidic acid (PA or 1,2-diacyl-sn-glycerol 3-phosphate) by esterifying an acyl-group to the sn-2 position of the glycerol backbone. PA is then transferred to the inner mitochondrial membrane to continue cardiolipin synthesis. Fourth, magnesium-dependent phosphatidate cytidylyltransferase catalyzes the conversion of PA into CDP-diacylglycerol. Fifth, CDP-diacylglycerol--glycerol-3-phosphate 3-phosphatidyltransferase synthesizes phosphatidylglycerophosphate (PGP). Sixth, phosphatidylglycerophosphatase and protein-tyrosine phosphatase dephosphorylates PGP to form phosphatidylglycerol (PG). Last, cardiolipin synthase catalyzes the synthesis of cardiolipin by transferring a phosphatidyl group from a second CDP-diacylglycerol to PG. It requires a divalent metal cation cofactor.

## References
PMID 16678169, PMID 21173190, PMID 22409430, PMID 16460752, PMID 24549054, PMID 7772607, PMID 14702039, PMID 17974005